Cardiolipin Biosynthesis CL(i-12:0/18:2(9Z,11Z)/i-17:0/i-17:0) (SMP0049331, PW050239)

Organism: Homo sapiens
Category: Disease

Summary
Cardiolipin (CL) is an important component of the inner mitochondrial membrane where it constitutes about 20% of the total lipid composition. It is essential for the optimal function of numerous enzymes that are involved in mitochondrial energy metabolism. (Wikipedia) Cardiolipin biosynthesis occurs mainly in the mitochondria, but there also exists an alternative synthesis route for CDP-diacylglycerol that takes place in the endoplasmic reticulum. This second route may supplement this pathway. All membrane-localized enzymes are coloured dark green in the image. First, dihydroxyacetone phosphate (or glycerone phosphate) from glycolysis is used by the cytosolic enzyme glycerol-3-phosphate dehydrogenase [NAD(+)] to synthesize sn-glycerol 3-phosphate. Second, the mitochondrial outer membrane enzyme glycerol-3-phosphate acyltransferase esterifies an acyl-group to the sn-1 position of sn-glycerol 3-phosphate to form 1-acyl-sn-glycerol 3-phosphate (lysophosphatidic acid or LPA). Third, the enzyme 1-acyl-sn-glycerol-3-phosphate acyltransferase converts LPA into phosphatidic acid (PA or 1,2-diacyl-sn-glycerol 3-phosphate) by esterifying an acyl-group to the sn-2 position of the glycerol backbone. PA is then transferred to the inner mitochondrial membrane to continue cardiolipin synthesis. Fourth, magnesium-dependent phosphatidate cytidylyltransferase catalyzes the conversion of PA into CDP-diacylglycerol. Fifth, CDP-diacylglycerol--glycerol-3-phosphate 3-phosphatidyltransferase synthesizes phosphatidylglycerophosphate (PGP). Sixth, phosphatidylglycerophosphatase and protein-tyrosine phosphatase dephosphorylates PGP to form phosphatidylglycerol (PG). Last, cardiolipin synthase catalyzes the synthesis of cardiolipin by transferring a phosphatidyl group from a second CDP-diacylglycerol to PG. It requires a divalent metal cation cofactor. Newly synthesized cardiolipins undergo remodeling, a process carried out by the enzyme tafazzin. A mutated tafazzin gene disrupts this post-synthetic remodeling and causes Barth syndrome (BTHS), an X-linked human disease (PMID: 16973164). BTHS patients seem to lack acyl specificity and consequently, many potential cardiolipin species can exist (PMID: 16226238).

Proteins
Phosphatidate cytidylyltransferase 2 (CDS2, O95674); Cardiolipin synthase (CRLS1, Q9UJA2); CDP-diacylglycerol--glycerol-3-phosphate 3-phosphatidyltransferase, mitochondrial (PGS1, Q32NB8); Glycerol-3-phosphate acyltransferase 1, mitochondrial (GPAM, Q9HCL2); Glycerol-3-phosphate dehydrogenase [NAD(+)], cytoplasmic (GPD1, P21695); Phosphatidylglycerophosphatase and protein-tyrosine phosphatase 1 (PTPMT1, Q8WUK0); 1-acyl-sn-glycerol-3-phosphate acyltransferase epsilon (AGPAT5, Q9NUQ2)

Metabolites
(9Z,11Z)-Octadecadienoyl-CoA; CDP-DG(i-12:0/18:2(9Z,11Z)); CDP-DG(i-17:0/i-17:0); CL(i-12:0/18:2(9Z,11Z)/i-17:0/i-17:0); Coenzyme A; Cytidine monophosphate; Cytidine triphosphate; Dihydroxyacetone phosphate; Glycerol 3-phosphate; Hydrogen Ion; Isododecanoyl-CoA; LPA(i-12:0/0:0); NAD; NADH; PA(i-12:0/18:2(9Z,11Z)); PG(i-12:0/18:2(9Z,11Z)); PGP(i-12:0/18:2(9Z,11Z)); Phosphate; Pyrophosphate; Water

Reactions and transport
1. NADH + Dihydroxyacetone phosphate + Hydrogen Ion => NAD + Glycerol 3-phosphate; catalysed by Glycerol-3-phosphate dehydrogenase [NAD(+)], cytoplasmic (GPD1)
2. Isododecanoyl-CoA + Glycerol 3-phosphate => Coenzyme A + LPA(i-12:0/0:0); catalysed by Glycerol-3-phosphate acyltransferase 1, mitochondrial (GPAM)
3. LPA(i-12:0/0:0) + (9Z,11Z)-Octadecadienoyl-CoA => Coenzyme A + PA(i-12:0/18:2(9Z,11Z)); catalysed by 1-acyl-sn-glycerol-3-phosphate acyltransferase epsilon (AGPAT5)
4. Cytidine triphosphate + PA(i-12:0/18:2(9Z,11Z)) => CDP-DG(i-12:0/18:2(9Z,11Z)) + Pyrophosphate; catalysed by Phosphatidate cytidylyltransferase 2 (CDS2); EC 2.7.7.41
5. CDP-DG(i-12:0/18:2(9Z,11Z)) + Glycerol 3-phosphate => Cytidine monophosphate + PGP(i-12:0/18:2(9Z,11Z)); catalysed by CDP-diacylglycerol--glycerol-3-phosphate 3-phosphatidyltransferase, mitochondrial (PGS1); EC 2.7.8.5
6. PGP(i-12:0/18:2(9Z,11Z)) + Water => PG(i-12:0/18:2(9Z,11Z)) + Phosphate; catalysed by Phosphatidylglycerophosphatase and protein-tyrosine phosphatase 1 (PTPMT1)
7. CDP-DG(i-17:0/i-17:0) + PG(i-12:0/18:2(9Z,11Z)) => Cytidine monophosphate + CL(i-12:0/18:2(9Z,11Z)/i-17:0/i-17:0); catalysed by Cardiolipin synthase (CRLS1)

Linked pathways
Glycolysis via Dihydroxyacetone phosphate

References
PMID 16678169, PMID 21173190, PMID 22409430, PMID 18238778, PMID 16460752, PMID 24549054, PMID 7772607, PMID 14702039, PMID 17974005